Carotenoid metabolism in an organism or community that the file does not name
Subsystem of Model Exported from COBRA Toolbox (emilpaulitz/PCM), a genome-scale metabolic model of an organism or community that the file does not name. It holds 37 reactions and 12 genes.

- 2 Geranylgeranyl_diphosphate <-> Diphosphate, Pyrophosphate + Prephytoene diphosphate in the chloroplast. geranylgeranyl-diphosphate:geranylgeranyl-diphosphate geranylgeranyltransferase (prephytoene-diphosphate-forming); 2.5.2.32 (EC 2.5.1.32, 2.5.1.148), encoded by ATSah_0_5G24840.
- Prephytoene diphosphate <-> Diphosphate, Pyrophosphate + 15-cis-Phytoene in the chloroplast. prephytoene diphosphate:geranylgeranyl-diphosphate geranylgeranyltransferase; 2.5.2.32 (EC 2.5.1.32), encoded by AT5G17230.
- 15-cis-Phytoene + 2 Plastoquinone-9 -> 2 Plastoquinol-9 + 9,15,9'-tricis-zeta-Carotene in the chloroplast. 15-cis-phytoene:plastoquinone oxidoreductase (EC 1.3.5.5), encoded by ATSah_0_4G22040.
- 9,15,9'-tricis-zeta-Carotene <-> 9,9'-dicis-zeta-Carotene in the chloroplast. 9,15,9'-tricis-zeta-carotene cis-trans-isomerase (EC 5.2.1.12), encoded by At1g10830.
- 15-cis-Phytoene + Plastoquinone-9 -> Plastoquinol-9 + 15,9'-dicis-Phytofluene in the chloroplast. 15-cis-phytoene:plastoquinone oxidoreductase (EC 1.3.5.5), encoded by ATSah_0_4G22040.
- Plastoquinone-9 + 15,9'-dicis-Phytofluene -> Plastoquinol-9 + 9,15,9'-tricis-zeta-Carotene in the chloroplast. 15,9'-dicis-phytofluene:plastoquinone oxidoreductase (EC 1.3.5.5), encoded by ATSah_0_4G22040.
- Prephytoene diphosphate -> Diphosphate, Pyrophosphate + all-trans-Phytoene in the chloroplast. prephytoene diphosphate:geranylgeranyl-diphosphate geranylgeranyltransferase; 2.5.2.32 (EC 2.5.1.32), encoded by ATSah_0_5G24840.
- NAD+ + all-trans-Phytoene -> NADH + H+, proton + all-trans-Phytofluene in the chloroplast. 15-cis-phytoene:plastoquinone oxidoreductase (EC 1.3.5.5), encoded by ATSah_0_4G22040.
- NADH + O2, oxygen + H+, proton + all-trans-zeta-Carotene -> 2 H2O, water + NAD+ + all-trans-Neurosporene in the chloroplast. zeta-Carotene, hydrogen-donor:oxygen oxidoreductase (EC 1.3.5.6, 1.3.99.30), no gene assigned.
- O2, oxygen + 2 H+, proton + 2 Reduced ferredoxin + alpha-Carotene <-> H2O, water + 2 Oxidized ferredoxin + Zeinoxanthin in the chloroplast. alpha-carotene,reduced ferredoxin [iron-sulfur] cluster:oxygen 3-oxidoreductase (EC 1.14.15.24), encoded by ATSah_0_4G33940 or ATSah_0_5G50930.
- O2, oxygen + H+, proton + [Reduced NADPH---hemoprotein reductase] + Zeinoxanthin <-> H2O, water + [Oxidized NADPH---hemoprotein reductase] + Lutein in the chloroplast. zeinoxanthin,[reduced NADPH---hemoprotein reductase]:oxygen oxidoreductase (3-hydroxylating) (EC 1.14.14.158), encoded by ATSah_0_3G48390.
- O2, oxygen + 2 H+, proton + 2 Reduced ferredoxin + Echinenone <-> H2O, water + 2 Oxidized ferredoxin + 3'-Hydroxyechinenone in the chloroplast. echinenone,reduced ferredoxin [iron-sulfur] cluster:oxygen 3-oxidoreductase (EC 1.14.15.24), encoded by ATSah_0_4G33940 or ATSah_0_5G50930.
- O2, oxygen + 2 H+, proton + 2 Reduced ferredoxin + Echinenone <-> H2O, water + 2 Oxidized ferredoxin + 3-Hydroxyechinenone in the chloroplast. echinenone,reduced ferredoxin [iron-sulfur] cluster:oxygen 3-oxidoreductase (EC 1.14.15.24), encoded by ATSah_0_4G33940 or ATSah_0_5G50930.
- O2, oxygen + 2 H+, proton + 2 Reduced ferredoxin + 3'-Hydroxyechinenone <-> H2O, water + 2 Oxidized ferredoxin + Adonixanthin in the chloroplast. 3'-hydroxyechinenone,reduced ferredoxin [iron-sulfur] cluster:oxygen 3-oxidoreductase (EC 1.14.15.24), encoded by ATSah_0_4G33940 or ATSah_0_5G50930.
- O2, oxygen + 2 H+, proton + 2 Reduced ferredoxin + 3-Hydroxyechinenone <-> H2O, water + 2 Oxidized ferredoxin + Adonixanthin in the chloroplast. 3-hydroxyechinenone,reduced ferredoxin [iron-sulfur] cluster:oxygen 3-oxidoreductase (EC 1.14.15.24), encoded by ATSah_0_4G33940 or ATSah_0_5G50930.
- O2, oxygen + H+, proton + [Reduced NADPH---hemoprotein reductase] + alpha-Carotene <-> H2O, water + [Oxidized NADPH---hemoprotein reductase] + alpha-Cryptoxanthin in the chloroplast. alpha-carotene,[reduced NADPH---hemoprotein reductase]:oxygen oxidoreductase (3-hydroxylating) (EC 1.14.14.158), encoded by ATSah_0_3G48390.
- O2, oxygen + 2 H+, proton + 2 Reduced ferredoxin + alpha-Cryptoxanthin <-> H2O, water + 2 Oxidized ferredoxin + Lutein in the chloroplast. alpha-cryptoxanthin,reduced ferredoxin [iron-sulfur] cluster:oxygen 3-oxidoreductase (EC 1.14.15.24), encoded by ATSah_0_4G33940 or ATSah_0_5G50930.
- O2, oxygen + 2 alpha-Zeacarotene <-> 2 H2O, water + 2 delta-Carotene in the chloroplast. rxn04770, no gene assigned. GPR unknown but connects the carotenoid metabolism
- delta-Carotene -> alpha-Carotene in the chloroplast. carotenoid beta-end group lyase (decyclizing); 5.5.1.19, no gene assigned.
- delta-Carotene <-> epsilon-Carotene in the chloroplast. carotenoid psi-end group lyase (decyclizing); 5.5.1.18, encoded by AT5G57030.
- NADPH + [Oxidized NADPH---hemoprotein reductase] <-> NADP+ + [Reduced NADPH---hemoprotein reductase] in the chloroplast. cytochrome P-450 reductase (EC 1.6.2.4), no gene assigned. Probably in the ER; noother way to reduce this compound was found
- NADH + O2, oxygen + H+, proton + all-trans-Neurosporene -> 2 H2O, water + NAD+ + Lycopene in the chloroplast. Neurosporene, hydrogen-donor:oxygen oxidoreductase (EC 1.3.5.6, 1.3.99.30), no gene assigned.
- Lycopene -> gamma-carotene in the chloroplast. carotenoid beta-end group lyase (decyclizing) (EC 5.5.1.19), no gene assigned.
- gamma-carotene -> beta-Carotene in the chloroplast. carotenoid beta-end group lyase (decyclizing) (EC 5.5.1.19), no gene assigned.
- O2, oxygen + 2 H+, proton + 2 Reduced ferredoxin + beta-Carotene -> H2O, water + 2 Oxidized ferredoxin + beta-Cryptoxanthin in the chloroplast. beta-carotene,reduced ferredoxin [iron-sulfur] cluster:oxygen 3-oxidoreductase (EC 1.14.15.24), encoded by ATSah_0_4G33940 or ATSah_0_5G50930.
- O2, oxygen + 2 H+, proton + 2 Reduced ferredoxin + beta-Cryptoxanthin -> H2O, water + 2 Oxidized ferredoxin + Zeaxanthin in the chloroplast. beta-cryptoxanthin,reduced ferredoxin [iron-sulfur] cluster:oxygen 3-oxidoreductase (EC 1.14.15.24), encoded by ATSah_0_4G33940 or ATSah_0_5G50930.
- O2, oxygen + 2 H+, proton + 2 Reduced ferredoxin + Zeaxanthin -> H2O, water + 2 Oxidized ferredoxin + Antheraxanthin in the chloroplast. zeaxanthin,NADH:oxygen oxidoreductase (EC 1.14.15.21), encoded by ATSah_0_5G65240.
- O2, oxygen + 2 H+, proton + 2 Reduced ferredoxin + Antheraxanthin -> H2O, water + 2 Oxidized ferredoxin + Violaxanthin in the chloroplast. zeaxanthin,NADH:oxygen oxidoreductase (EC 1.14.15.21), encoded by ATSah_0_5G65240.
- Ascorbate + Violaxanthin -> H2O, water + Dehydroascorbate + Antheraxanthin in the chloroplast. violaxanthin:ascorbate oxidoreductase (EC 1.23.5.1), encoded by ATSah_0_1G17360.
- Ascorbate + Antheraxanthin -> H2O, water + Dehydroascorbate + Zeaxanthin in the chloroplast. antheraxanthin:ascorbate oxidoreductase (EC 1.23.5.1), encoded by ATSah_0_1G17360.
- 2 O2, oxygen + 4 H+, proton + 4 Reduced ferredoxin + Zeaxanthin -> 2 H2O, water + 4 Oxidized ferredoxin + Violaxanthin in the chloroplast. zeaxanthin,NADH:oxygen oxidoreductase (EC 1.14.15.21), encoded by ATSah_0_5G65240.
- 2 O2, oxygen + 4 H+, proton + 4 Reduced ferredoxin + beta-Carotene -> 2 H2O, water + 4 Oxidized ferredoxin + Zeaxanthin in the chloroplast. beta-carotene,reduced ferredoxin [iron-sulfur] cluster:oxygen 3-oxidoreductase (EC 1.14.15.24), encoded by ATSah_0_4G33940 or ATSah_0_5G50930.
- Lycopene -> delta-Carotene in the chloroplast. carotenoid psi-end group lyase (decyclizing); 5.5.1.18, encoded by ATSah_0_5G55260.
- all-trans-Neurosporene <-> alpha-Zeacarotene in the chloroplast. carotenoid psi-end group lyase (decyclizing); 5.5.1.18, encoded by AT5G57030.
- all-trans-Neurosporene <-> beta-Zeacarotene in the chloroplast. carotenoid beta-end group lyase (decyclizing); 5.5.1.19, encoded by AT3G10230.
- beta-Zeacarotene <-> 7,8-Dihydro-beta-carotene in the chloroplast. carotenoid beta-end group lyase (decyclizing); 5.5.1.19, encoded by AT3G10230.
- NAD+ + all-trans-Phytofluene -> NADH + H+, proton + all-trans-zeta-Carotene in the chloroplast. 15-cis-phytoene:acceptor oxidoreductase (EC 1.3.5.5, 1.3.99.30), encoded by ATSah_0_4G22040.

Genes: ATSah_0_4G22040, ATSah_0_5G65240, ATSah_0_1G17360, ATSah_0_4G33940, ATSah_0_5G50930, ATSah_0_3G48390, ATSah_0_5G55260, ATSah_0_5G24840, AT5G57030, AT3G10230, At1g10830, AT5G17230